One subsystem of iJN678_Published (opencobra/cobratoolbox), a genome-scale metabolic model of Synechocystis sp. PCC 6803: 27 reactions and 34 genes.

1. 3,4-Dihydroxyphenylethyleneglycol NAD+ oxidoreductase, EC 1.1.1.1
   H+ + 3,4-Dihydroxymandelaldehyde + NADH <=> 3,4-Dihydroxyphenylethyleneglycol + NAD+  (cytosol)
   Genes: sll0990

2. aldehyde dehydrogenase (indole-3-acetaldehyde, NAD), EC 1.2.1.3
   NAD+ + H2O + Indole-3-acetaldehyde => 2 H+ + NADH + Indole-3-acetate  (cytosol)
   Genes: slr0091

3. amidase, EC 3.5.1.4
   H2O + 2-Phenylacetamide => Ammonium + Phenylacetic acid  (cytosol)
   Genes: sll0828

4. amidase, EC 3.5.1.4
   H2O + Indole-3-acetamide => Ammonium + Indole-3-acetate  (cytosol)
   Genes: sll0828

5. catalase, EC 1.11.1.6
   2 Hydrogen peroxide => O2 + 2 H2O  (cytosol)
   Genes: sll1987

6. 3-deoxy-D-arabino-heptulosonate 7-phosphate synthetase, EC 4.1.2.15
   H2O + D-Erythrose 4-phosphate + Phosphoenolpyruvate => Phosphate + 2-Dehydro-3-deoxy-D-arabino-heptonate 7-phosphate  (cytosol)
   Genes: sll0934

7. 3-dehydroquinate synthase, EC 4.2.3.4
   2-Dehydro-3-deoxy-D-arabino-heptonate 7-phosphate => Phosphate + 3-Dehydroquinate  (cytosol)
   Genes: slr2130

8. 3-dehydroquinate dehydratase, irreversible, EC 4.2.1.10
   3-Dehydroquinate => H2O + 3-Dehydroshikimate  (cytosol)
   Genes: sll1112 or slr0752

9. shikimate dehydrogenase, EC 1.1.1.25
   H+ + NADPH + 3-Dehydroshikimate => NADP+ + Shikimate  (cytosol)
   Genes: slr1559

10. shikimate kinase, EC 2.7.1.71
   ATP + Shikimate => ADP + H+ + Shikimate 5-phosphate  (cytosol)
   Genes: sll1669

11. 3-phosphoshikimate 1-carboxyvinyltransferase, irreversible, EC 2.5.1.19
   Phosphoenolpyruvate + Shikimate 5-phosphate => Phosphate + 5-O-(1-Carboxyvinyl)-3-phosphoshikimate  (cytosol)
   Genes: slr0444

12. chorismate synthase, EC 4.2.3.5
   5-O-(1-Carboxyvinyl)-3-phosphoshikimate => Phosphate + chorismate  (cytosol)
   Genes: sll1747

13. anthranilate synthase, EC 4.1.3.27
   L-Glutamine + chorismate => H+ + L-Glutamate + Pyruvate + Anthranilate  (cytosol)
   Genes: (slr0738 or slr1979) and slr0055

14. anthranilate phosphoribosyltransferase, EC 2.4.2.18
   5-Phospho-alpha-D-ribose 1-diphosphate + Anthranilate => Diphosphate + N-(5-Phospho-D-ribosyl)anthranilate  (cytosol)
   Genes: slr1867

15. phosphoribosylanthranilate isomerase (irreversible), EC 5.3.1.24
   N-(5-Phospho-D-ribosyl)anthranilate => 1-(2-Carboxyphenylamino)-1-deoxy-D-ribulose 5-phosphate  (cytosol)
   Genes: sll0356

16. indole-3-glycerol-phosphate synthase, EC 4.1.1.48
   H+ + 1-(2-Carboxyphenylamino)-1-deoxy-D-ribulose 5-phosphate => CO2 + H2O + C'-(3-Indolyl)-glycerol 3-phosphate  (cytosol)
   Genes: slr0546

17. tryptophan synthase (indoleglycerol phosphate), EC 4.2.1.20
   L-Serine + C'-(3-Indolyl)-glycerol 3-phosphate => H2O + Glyceraldehyde 3-phosphate + L-Tryptophan  (cytosol)
   Genes: slr0966 and slr0543

18. Tryptophanyl-tRNA synthetase, EC 6.1.1.2
   ATP + L-Tryptophan + tRNA(Trp) => Diphosphate + AMP + L-Tryptophanyl-tRNA(Trp)  (cytosol)
   Genes: slr1884

19. phenylalanine transaminase, EC 2.6.1.58
   2-Oxoglutarate + L-Phenylalanine <=> L-Glutamate + Phenylpyruvate  (cytosol)
   Genes: (sll0402) or (sll0480) or (slr0036) or (sll1713) or (sll1958)

20. tyrosine transaminase, EC 2.6.1.5
   2-Oxoglutarate + L-Tyrosine <=> 3-(4-Hydroxyphenyl)pyruvate + L-Glutamate  (cytosol)
   Genes: (sll0402) or (sll0480) or (slr0036) or (sll1713) or (sll1958)

21. 4-Hydroxyphenylpyruvate oxygen oxidoreductase, EC 1.13.11.27
   3-(4-Hydroxyphenyl)pyruvate + O2 => CO2 + Homogentisate  (cytosol)
   Genes: slr0090

22. Phenylpyruvate oxygen oxidoreductase (hydroxylating,decarboxylating), EC 1.13.11.27
   O2 + Phenylpyruvate => CO2 + 2-Hydroxyphenylacetate  (cytosol)
   Genes: slr0090

23. chorismate mutase, EC 5.4.99.5
   chorismate => Prephenate  (cytosol)
   Genes: sll0109

24. prephenate dehydrogenase, EC 1.3.1.12
   NAD+ + Prephenate => NADH + 3-(4-Hydroxyphenyl)pyruvate + CO2  (cytosol)
   Genes: slr2081

25. prephenate dehydratase, EC 4.2.1.51
   H+ + Prephenate => CO2 + H2O + Phenylpyruvate  (cytosol)
   Genes: sll1662

26. Phenylalanyl-tRNA synthetase, EC 6.1.1.20
   ATP + L-Phenylalanine + tRNA(Phe) <=> Diphosphate + AMP + L-Phenylalanyl-tRNA(Phe)  (cytosol)
   Genes: sll0454 and sll1553

27. tyrosyl-tRNA synthetase, EC 6.1.1.1
   ATP + L-Tyrosine + tRNA(Tyr) => Diphosphate + AMP + L-Tyrosyl-tRNA(Tyr)  (cytosol)
   Genes: (slr1031) or (ssr1720)

Genes: sll0990, slr0090, slr0091, sll0828, slr1867, slr0738, slr1979, slr0055, sll1987, sll0109, sll1747, sll0934, slr2130, sll1112, slr0752, slr0546, sll0402, sll0480, slr0036, sll1713, sll1958, sll0454, sll1553, slr2081, sll1662, sll0356, slr0444, slr1559, sll1669, slr0966, slr0543, slr1884, slr1031, ssr1720

Subsystem: Phenylalanine tyrosine and tryptophan biosynthesis